Glycerophospholipid metabolism in Lactobacillus gasseri
Subsystem of Lactobacillus gasseri strain PSS7772D (Tjmoutinho/Lactobacillus), a genome-scale metabolic model of Lactobacillus gasseri. It holds 8 reactions and 7 genes.
The model file names no subsystems; reactions are grouped by the subsystem or pathway that their identifiers have in BiGG, VMH, KEGG or MetaCyc, so a group may be only a fragment of its pathway.

1. sn-Glycero-3-phosphocholine glycerophosphohydrolase (rxn00758_c), EC 3.1.4.2, 3.1.4.46
   H2O + Glycerophosphocholine → H+ + Glycerol-3-phosphate + Choline  (cytosol)
   Genes: 1596__SBML_DOT$SBML_DOT__peg_._1673 or 1596__SBML_DOT$SBML_DOT__peg_._380

2. sn-Glycerol-3-phosphate:NADP+ 2-oxidoreductase (rxn00612_c), EC 1.1.1.94
   NADP + Glycerol-3-phosphate ⇌ NADPH + H+ + Glycerone-phosphate  (cytosol)
   Genes: 1596__SBML_DOT$SBML_DOT__peg_._410 or 1596__SBML_DOT$SBML_DOT__peg_._410

3. sn-Glycerol-3-phosphate:NAD+ 2-oxidoreductase (rxn00611_c), EC 1.1.1.8, 1.1.1.94
   NAD + Glycerol-3-phosphate ⇌ NADH + H+ + Glycerone-phosphate  (cytosol)
   Genes: 1596__SBML_DOT$SBML_DOT__peg_._410 or 1596__SBML_DOT$SBML_DOT__peg_._410

4. sn-Glycero-3-phosphoethanolamine glycerophosphohydrolase (rxn01073_c), EC 3.1.4.2, 3.1.4.46
   H2O + Glycerophosphoethanolamine ⇌ H+ + Glycerol-3-phosphate + Aminoethanol  (cytosol)
   Genes: 1596__SBML_DOT$SBML_DOT__peg_._1673 or 1596__SBML_DOT$SBML_DOT__peg_._380

5. CTP:sn-glycerol-3-phosphate cytidylyltransferase (rxn00621_c), EC 2.7.7.39
   CTP + Glycerol-3-phosphate ⇌ PPi + CDPglycerol  (cytosol)
   Genes: 1596__SBML_DOT$SBML_DOT__peg_._1799

6. ethanolamine ammonia-lyase (acetaldehyde-forming) (rxn00539_c), EC 4.3.1.7
   Aminoethanol ⇌ NH3 + Acetaldehyde  (cytosol)
   Genes: 1596__SBML_DOT$SBML_DOT__peg_._1513

7. ATP:choline phosphotransferase (rxn00751_c), EC 2.7.1.32
   ATP + Choline ⇌ ADP + H+ + Phosphocholine  (cytosol)
   Genes: 1596__SBML_DOT$SBML_DOT__peg_._293

8. CTP:ethanolamine-phosphate cytidylyltransferase (rxn01479_c), EC 2.7.7.14
   CTP + Phosphoethanolamine ⇌ PPi + CDPethanolamine  (cytosol)
   Genes: 1596__SBML_DOT$SBML_DOT__peg_._841